A KEGG organism pathway
Organism: Chryseobacterium sp. (Prokaryotes > Bacteria > Bacteroidota > Chryseobacterium)
The steps and any description are KEGG's general ones. This genome's genes are matched to them by orthology.
Only part of this genome's gene assignments is listed here.

## Genes
- F7R58_10645: 50S ribosomal protein L10 [K02864]
- rplK (F7R58_10635): large subunit ribosomal protein L11 [K02867]
- rplN (F7R58_01615): large subunit ribosomal protein L14 [K02874]
- rplP (F7R58_01600): large subunit ribosomal protein L16 [K02878]
- rplT (F7R58_06860): large subunit ribosomal protein L20 [K02887]
- rplU (F7R58_11960): large subunit ribosomal protein L21 [K02888]
- rpmD (F7R58_01655): large subunit ribosomal protein L30 [K02907]
- rpmF (F7R58_11020): large subunit ribosomal protein L32 [K02911]
- rpmG (F7R58_09970): large subunit ribosomal protein L33 [K02913]
- F7R58_10985: 50S ribosomal protein L34 [K02914]
- rpmI (F7R58_06855): large subunit ribosomal protein L35 [K02916]
- F7R58_01675: 50S ribosomal protein L36 [K02919]
- rplD (F7R58_01570): large subunit ribosomal protein L4 [K02926]
- rplE (F7R58_01625): large subunit ribosomal protein L5 [K02931]
- F7R58_08170: 30S ribosomal protein S1 [K02945]
- rpsK (F7R58_01685): small subunit ribosomal protein S11 [K02948]
- rpsM (F7R58_01680): small subunit ribosomal protein S13 [K02952]
- rpsN (F7R58_01630): small subunit ribosomal protein S14 [K02954]
- rpsO (F7R58_08980): small subunit ribosomal protein S15 [K02956]
- rpsQ (F7R58_01610): small subunit ribosomal protein S17 [K02961]
- rpsR (F7R58_06295): small subunit ribosomal protein S18 [K02963]
- rpsS (F7R58_01585): small subunit ribosomal protein S19 [K02965]
- rpsB (F7R58_11215): small subunit ribosomal protein S2 [K02967]
- rpsC (F7R58_01595): small subunit ribosomal protein S3 [K02982]
- rpsD (F7R58_01690): small subunit ribosomal protein S4 [K02986]
- rpsG (F7R58_01535): small subunit ribosomal protein S7 [K02992]
- rpsH (F7R58_01635): small subunit ribosomal protein S8 [K02994]
- rpsI (F7R58_11220): small subunit ribosomal protein S9 [K02996]

Name of this pathway: Ribosome - Chryseobacterium sp.
KEGG pathway chra03010
Class: Genetic Information Processing > Translation
